ATP-driven transport in an organism or community that the file does not name
Subsystem of GCF_022693425.1 (pascalaldo/bigg_models_data), a genome-scale metabolic model of an organism or community that the file does not name. It holds 13 reactions and 20 genes.
The model file names no subsystems; reactions are grouped by the subsystem or pathway that their identifiers have in BiGG, VMH, KEGG or MetaCyc, so a group may be only a fragment of its pathway.

reaction | equation | compartment | EC | gene rule | PMID
ARGabc: L-arginine transport via ABC system | L-Arginine [extracellular space] + ATP [cytosol] + H2O [cytosol] -> ADP [cytosol] + L-Arginine [cytosol] + H+ [cytosol] + Phosphate [cytosol] | several | 3.6.3.21 | CLOINNGCF_022693425_03195 or CLOINNGCF_022693425_09695 or CLOINNGCF_022693425_09700 or (CLOINNGCF_022693425_20255 and CLOINNGCF_022693425_20260 and CLOINNGCF_022693425_20265) | -
ASNabc: L-asparagine transport via ABC system | L-Asparagine [extracellular space] + ATP [cytosol] + H2O [cytosol] -> ADP [cytosol] + L-Asparagine [cytosol] + H+ [cytosol] + Phosphate [cytosol] | several | - | CLOINNGCF_022693425_03195 or CLOINNGCF_022693425_09695 or CLOINNGCF_022693425_09700 | -
GLYabc: Glycine transport via ABC system | ATP [cytosol] + Glycine [extracellular space] + H2O [cytosol] -> ADP [cytosol] + Glycine [cytosol] + H+ [cytosol] + Phosphate [cytosol] | several | - | CLOINNGCF_022693425_03195 or CLOINNGCF_022693425_09695 or CLOINNGCF_022693425_09700 | -
LYSabc: L-lysine transport via ABC system | ATP [cytosol] + H2O [cytosol] + L-Lysine [extracellular space] -> ADP [cytosol] + H+ [cytosol] + L-Lysine [cytosol] + Phosphate [cytosol] | several | 3.6.3.21 | CLOINNGCF_022693425_03195 or CLOINNGCF_022693425_09695 or CLOINNGCF_022693425_09700 | -
NAabc | ATP [cytosol] + H2O [cytosol] + Sodium [extracellular space] -> ADP [cytosol] + H+ [cytosol] + Sodium [cytosol] + Phosphate [cytosol] | several | - | CLOINNGCF_022693425_02305 or CLOINNGCF_022693425_13960 | -
NO3abc | ATP [cytosol] + H2O [cytosol] + Nitrate [extracellular space] -> ADP [cytosol] + H+ [cytosol] + Nitrate [cytosol] + Phosphate [cytosol] | several | - | CLOINNGCF_022693425_14185 or CLOINNGCF_022693425_20110 or (CLOINNGCF_022693425_17650 and CLOINNGCF_022693425_17655 and CLOINNGCF_022693425_17660) | -
PHEabc | ATP [cytosol] + H2O [cytosol] + L-Phenylalanine [extracellular space] -> ADP [cytosol] + H+ [cytosol] + L-Phenylalanine [cytosol] + Phosphate [cytosol] | several | - | CLOINNGCF_022693425_03195 or CLOINNGCF_022693425_09695 or CLOINNGCF_022693425_09700 | -
PPATabc | ATP [cytosol] + H2O [cytosol] + Phosphonate [extracellular space] -> ADP [cytosol] + H+ [cytosol] + Phosphate [cytosol] + Phosphonate [cytosol] | several | - | CLOINNGCF_022693425_18515 or CLOINNGCF_022693425_18530 | -
RAFFabc: Raffinose transport via ABC system (import) | ATP [cytosol] + H2O [cytosol] + Raffinose [extracellular space] -> ADP [cytosol] + H+ [cytosol] + Phosphate [cytosol] + Raffinose [cytosol] | several | - | - | -
SERabc: L-serine transport via ABC system | ATP [cytosol] + H2O [cytosol] + L-Serine [extracellular space] -> ADP [cytosol] + H+ [cytosol] + Phosphate [cytosol] + L-Serine [cytosol] | several | - | CLOINNGCF_022693425_03195 or CLOINNGCF_022693425_09695 or CLOINNGCF_022693425_09700 | -
THRabc: L-threonine transport via ABC system | ATP [cytosol] + H2O [cytosol] + L-Threonine [extracellular space] -> ADP [cytosol] + H+ [cytosol] + Phosphate [cytosol] + L-Threonine [cytosol] | several | - | CLOINNGCF_022693425_03195 or CLOINNGCF_022693425_09695 or CLOINNGCF_022693425_09700 or (CLOINNGCF_022693425_14420 and CLOINNGCF_022693425_14425 and CLOINNGCF_022693425_14430 and CLOINNGCF_022693425_14435 and CLOINNGCF_022693425_14440) | -
TRPabc | ATP [cytosol] + H2O [cytosol] + L-Tryptophan [extracellular space] -> ADP [cytosol] + H+ [cytosol] + Phosphate [cytosol] + L-Tryptophan [cytosol] | several | - | CLOINNGCF_022693425_03195 or CLOINNGCF_022693425_09695 or CLOINNGCF_022693425_09700 | -
TYRabc | ATP [cytosol] + H2O [cytosol] + L-Tyrosine [extracellular space] -> ADP [cytosol] + H+ [cytosol] + Phosphate [cytosol] + L-Tyrosine [cytosol] | several | - | CLOINNGCF_022693425_03195 or CLOINNGCF_022693425_09695 or CLOINNGCF_022693425_09700 | -